KBase model GCF_000724625.1: Exchange and demand reactions
Organism: Fimbriimonas ginsengisoli Gsoil 348
68 reactions.

Boundary reactions, extracellular space, leaves the system: CO2; Gly-Gln; Gly-Tyr; Gly-Phe; Amylotriose; Glycerol-3-phosphate; ala-L-asp-L; Thyminose; Gly-Cys; Thiamin; ala-L-glu-L; BET; Nitrate; Gly-Leu; L-Isoleucine; Cytosine; Hg2+; gly-glu-L; met-L-ala-L; Maltose; Glucuronate; Nitrite; HYXN; Ala-His; Uracil; Xylose; Gly-Met; L-Leucine; Cys-Gly; Maltohexaose; ala-L-Thr-L; BIOT; D-Ribose; Ala-Gln; Cd2+; L-Valine; LACT; L-alanylglycine; D-Galacturonate; Ala-Leu; gly-pro-L; L-Glutamate; gly-asp-L; PPi; gly-asn-L; Pb; L-Proline; Allantoin.

Boundary reactions, extracellular space, both ways: Fe2+; Co2+; Mg; Zn2+; Mn2+; Cl-; fe3; D-Glucose; NH3; Na+; Phosphate; Ca2+; K+; O2; H+; H2O; Cu2+; Sulfate.

Boundary reactions, cytosol, leaves the system: glycogen(n-1); Biomass.